Vitamin B6 metabolism in Bacteroides ovatus
Subsystem of Bacteroides_ovatus_MODEL (pavan-kumar-s/community_modelling), a genome-scale metabolic model of Bacteroides ovatus. It holds 10 reactions and 7 genes.
The model file names no subsystems; reactions are grouped by the subsystem or pathway that their identifiers have in BiGG, VMH, KEGG or MetaCyc, so a group may be only a fragment of its pathway.

- 1-deoxy-D-xylulose5-phosphate + 3-Amino-2-oxopropyl phosphate → 2 H2O + Phosphate + H+ + Pyridoxine phosphate in the cytosol. pyridoxine 5'-phosphate synthase (EC 2.6.99.2), encoded by Bacteroides_ovatus.CDS.5181. Rhea 15268, 15266; KEGG R05838; MetaNetX MNXR109875.
- O2 + Pyridoxine phosphate → Pyridoxal phosphate + H2O2 in the cytosol. Pyridoxine 5-phosphate:oxygen oxidoreductase (deaminating) (EC 1.4.3.5), encoded by Bacteroides_ovatus.CDS.3739. Rhea 15152, 15150; KEGG R00278; MetaNetX MNXR102438.
- NAD + 4-(Phosphonooxy)-threonine ⇌ NADH + H+ + 2-Amino-3-oxo-4-phosphonooxybutyrate in the cytosol. NAD-dependent threonine 4-phosphate dehydrogenase (EC 1.1.1.262), encoded by Bacteroides_ovatus.CDS.2101. Rhea 14456; KEGG R05681; MetaNetX MNXR109761.
- NAD + 4-Phosphoerythronate ⇌ NADH + H+ + 2-Oxo-3-hydroxy-4-phosphobutanoate in the cytosol. 4-phospho-D-erythronate:NAD+ 2-oxidoreductase (EC 1.1.1.290), encoded by Bacteroides_ovatus.CDS.608. Rhea 18830, 18832; KEGG R04210; MetaNetX MNXR102495.
- 2-Oxoglutarate + 4-(Phosphonooxy)-threonine ⇌ L-Glutamate + 2-Oxo-3-hydroxy-4-phosphobutanoate in the cytosol. O-Phospho-4-hydroxy-L-threonine:2-oxoglutarate aminotransferase (EC 2.6.1.52), encoded by Bacteroides_ovatus.CDS.3189. Rhea 16576; KEGG R05085; MetaNetX MNXR102169.
- ATP + Pyridoxal → ADP + Pyridoxal phosphate + H+ in the cytosol. ATP:pyridoxal 5'-phosphotransferase (EC 2.7.1.35), encoded by Bacteroides_ovatus.CDS.2037. Rhea 10227, 10225; KEGG R00174; MetaNetX MNXR103361.
- H2O + 4-(Phosphonooxy)-threonine → Phosphate + 4-Hydroxy-L-threonine in the cytosol. O-Phospho-4-hydroxy-L-threonine phospho-lyase (adding water) (EC 4.2.3.1), encoded by Bacteroides_ovatus.CDS.1104. Rhea 30662; KEGG R05086; MetaNetX MNXR95024.
- ATP + Pyridoxol → ADP + H+ + Pyridoxine phosphate in the cytosol. ATP:pyridoxine 5'-phosphotransferase (EC 2.7.1.-, 2.7.1.35), encoded by Bacteroides_ovatus.CDS.2037. Rhea 25111, 25109; KEGG R01909; MetaNetX MNXR103362.
- ATP + PM → ADP + H+ + Pyridoxamine phosphate in the cytosol. ATP:pyridoxal 5'-phosphotransferase (EC 2.7.1.35), encoded by Bacteroides_ovatus.CDS.2037. Rhea 25105, 25107; KEGG R02493; MetaNetX MNXR103357.
- H2O + O2 + Pyridoxamine phosphate → NH3 + Pyridoxal phosphate + H2O2 in the cytosol. Pyridoxamine-5'-phosphate:oxygen oxidoreductase (deaminating) (EC 1.4.3.5), encoded by Bacteroides_ovatus.CDS.3739. Rhea 15818, 15820; KEGG R00277; MetaNetX MNXR103355.

Genes: Bacteroides_ovatus.CDS.5181, Bacteroides_ovatus.CDS.3739, Bacteroides_ovatus.CDS.2101, Bacteroides_ovatus.CDS.608, Bacteroides_ovatus.CDS.2037, Bacteroides_ovatus.CDS.1104, Bacteroides_ovatus.CDS.3189